2702.456 (emmamglass/bacterialvaginosis_interactions): Riboflavin metabolism
Organism: Gardnerella vaginalis
4 reactions and 3 genes.
The model file names no subsystems; reactions are grouped by the subsystem or pathway that their identifiers have in BiGG, VMH, KEGG or MetaCyc, so a group may be only a fragment of its pathway.
Identifiers like clt:CM240_0372 are KEGG genes, often of other species, which seem to stand in for this genome's matching genes.

1. 5-amino-6-(5-phosphoribitylamino)uracil phosphatase (rxn31834_c), EC 3.1.3.-, 3.1.3.104
   5-Amino-6--5-phosphoribitylaminouracil + H2O => 4--1-D-Ribitylamino-5-aminouracil + Phosphate  (cytosol)
   Genes: clt:CM240_0372

2. ATP:riboflavin 5'-phosphotransferase (rxn32424_c), EC 2.7.1.26
   Riboflavin + ATP <=> FMN + ADP  (cytosol)
   Genes: gva:HMPREF0424_0288 or sbr:SY1_23010

3. ATP:FMN adenylyltransferase (rxn33129_c), EC 2.7.7.2
   ATP + FMN => FAD + PPi  (cytosol)
   Genes: gva:HMPREF0424_0288 or sbr:SY1_23010

4. FAD nucleotidohydrolase (rxn00121_c), EC 3.6.1.18, 3.6.1.9
   FAD + H2O => FMN + AMP + 2 H+  (cytosol)

Genes: clt:CM240_0372, gva:HMPREF0424_0288, sbr:SY1_23010